Phenylalanine, tyrosine and tryptophan biosynthesis - Aeromonas sp. ASNIH3
KEGG pathway aea00400
Organism: Aeromonas sp. ASNIH3 (Prokaryotes > Bacteria > other Gammaproteobacteria > Aeromonas)
Derived from the reference map by orthology, which does not show that the pathway is active here.
Class: Metabolism > Amino acid metabolism

## Shikimate pathway, phosphoenolpyruvate + erythrose-4P => chorismate (module M00022, complete in this genome)
1. Phosphoenolpyruvate + D-Erythrose 4-phosphate => 2-Dehydro-3-deoxy-D-arabino-heptonate 7-phosphate. Phosphoenolpyruvate + D-Erythrose 4-phosphate + H2O <=> 2-Dehydro-3-deoxy-D-arabino-heptonate 7-phosphate + Orthophosphate (R01826, EC 2.5.1.54). Catalysed by 3-deoxy-7-phosphoheptulonate synthase: C2U39_07790, C2U39_09200, C2U39_13465, C2U39_15025.
2. 2-Dehydro-3-deoxy-D-arabino-heptonate 7-phosphate => 3-Dehydroquinate. 2-Dehydro-3-deoxy-D-arabino-heptonate 7-phosphate <=> 3-Dehydroquinate + Orthophosphate (R03083, EC 4.2.3.4). Catalysed by 3-dehydroquinate synthase: C2U39_05845.
3. 3-Dehydroquinate <=> 3-Dehydroshikimate. 3-Dehydroquinate <=> 3-Dehydroshikimate + H2O (R03084, EC 4.2.1.10). Catalysed by 3-dehydroquinate dehydratase II: aroQ (C2U39_05145).
4. 3-Dehydroshikimate <=> Shikimate. Shikimate + NADP+ <=> 3-Dehydroshikimate + NADPH + H+ (R02413, EC 1.1.1.25). Catalysed by shikimate dehydrogenase: C2U39_00555.
5. Shikimate => Shikimate 3-phosphate. ATP + Shikimate <=> ADP + Shikimate 3-phosphate (R02412, EC 2.7.1.71). Catalysed by shikimate kinase: C2U39_05840.
6. Shikimate 3-phosphate <=> 5-O-(1-Carboxyvinyl)-3-phosphoshikimate. Phosphoenolpyruvate + Shikimate 3-phosphate <=> Orthophosphate + 5-O-(1-Carboxyvinyl)-3-phosphoshikimate (R03460, EC 2.5.1.19). Catalysed by 3-phosphoshikimate 1-carboxyvinyltransferase: aroA (C2U39_09195).
7. 5-O-(1-Carboxyvinyl)-3-phosphoshikimate => Chorismate. 5-O-(1-Carboxyvinyl)-3-phosphoshikimate <=> Chorismate + Orthophosphate (R01714, EC 4.2.3.5). Catalysed by chorismate synthase: C2U39_11595.

## Tryptophan biosynthesis, chorismate => tryptophan (module M00023, complete in this genome)
1. Chorismate => Anthranilate. Chorismate + Ammonia <=> Anthranilate + Pyruvate + H2O (R00985, EC 4.1.3.27). Catalysed by anthranilate synthase component I: C2U39_14610; anthranilate synthase component II: C2U39_14615. Alternatively: Chorismate + L-Glutamine <=> Anthranilate + Pyruvate + L-Glutamate (R00986, EC 4.1.3.27). Catalysed by anthranilate synthase component I: C2U39_14610; anthranilate synthase component II: C2U39_14615.
2. Anthranilate <=> N-(5-Phospho-D-ribosyl)anthranilate. N-(5-Phospho-D-ribosyl)anthranilate + Diphosphate <=> Anthranilate + 5-Phospho-alpha-D-ribose 1-diphosphate (R01073, EC 2.4.2.18). Catalysed by anthranilate phosphoribosyltransferase: trpD (C2U39_14620).
3. N-(5-Phospho-D-ribosyl)anthranilate <=> 1-(2-Carboxyphenylamino)-1-deoxy-D-ribulose 5-phosphate (R03509, EC 5.3.1.24). Catalysed by indole-3-glycerol phosphate synthase / phosphoribosylanthranilate isomerase: C2U39_14625.
4. 1-(2-Carboxyphenylamino)-1-deoxy-D-ribulose 5-phosphate <=> Indoleglycerol phosphate. 1-(2-Carboxyphenylamino)-1-deoxy-D-ribulose 5-phosphate <=> Indoleglycerol phosphate + CO2 + H2O (R03508, EC 4.1.1.48). Catalysed by indole-3-glycerol phosphate synthase / phosphoribosylanthranilate isomerase: C2U39_14625.
5. Indoleglycerol phosphate <=> L-Tryptophan. L-Serine + Indoleglycerol phosphate <=> L-Tryptophan + D-Glyceraldehyde 3-phosphate + H2O (R02722, EC 4.2.1.20). Catalysed by tryptophan synthase alpha chain: C2U39_14635; tryptophan synthase beta chain: trpB (C2U39_14630).

## Phenylalanine biosynthesis, chorismate => phenylpyruvate => phenylalanine (module M00024, complete in this genome)
1. Chorismate <=> Prephenate (R01715, EC 5.4.99.5). Catalysed by chorismate mutase / prephenate dehydratase: pheA (C2U39_17090); chorismate mutase / prephenate dehydrogenase: tyrA (C2U39_07795).
2. Prephenate => Phenylpyruvate. Prephenate <=> Phenylpyruvate + H2O + CO2 (R01373, EC 4.2.1.51). Catalysed by chorismate mutase / prephenate dehydratase: pheA.
3. Phenylpyruvate <=> L-Phenylalanine. L-Phenylalanine + 2-Oxoglutarate <=> Phenylpyruvate + L-Glutamate (R00694, EC 2.6.1.1, 2.6.1.57, 2.6.1.9). Catalysed by aspartate aminotransferase: C2U39_13975; histidinol-phosphate aminotransferase: C2U39_10600; aromatic-amino-acid transaminase: C2U39_18805.

## Tyrosine biosynthesis, chorismate => HPP => tyrosine (module M00025, complete in this genome)
1. Chorismate <=> Prephenate. Reaction R01715 (pheA, tyrA), as in step 1 of module M00024.
2. Prephenate <=> 3-(4-Hydroxyphenyl)pyruvate. Prephenate + NAD+ <=> 3-(4-Hydroxyphenyl)pyruvate + CO2 + NADH + H+ (R01728, EC 1.3.1.12). Catalysed by chorismate mutase / prephenate dehydrogenase: tyrA.
3. 3-(4-Hydroxyphenyl)pyruvate <=> L-Tyrosine. L-Tyrosine + 2-Oxoglutarate <=> 3-(4-Hydroxyphenyl)pyruvate + L-Glutamate (R00734, EC 2.6.1.1, 2.6.1.57, 2.6.1.9). Catalysed by aspartate aminotransferase: C2U39_13975; histidinol-phosphate aminotransferase: C2U39_10600; aromatic-amino-acid transaminase: C2U39_18805.

## Further reactions
* Prephenate => L-Arogenate. Oxaloacetate + L-Arogenate <=> L-Aspartate + Prephenate (R01731, EC 2.6.1.57). Catalysed by aromatic-amino-acid transaminase: C2U39_18805.
* L-Arogenate => L-Phenylalanine. L-Arogenate <=> L-Phenylalanine + H2O + CO2 (R00691, EC 4.2.1.51). Catalysed by chorismate mutase / prephenate dehydratase: pheA.
* Indoleglycerol phosphate <=> Indole. Indoleglycerol phosphate <=> Indole + D-Glyceraldehyde 3-phosphate (R02340, EC 4.2.1.20). Catalysed by tryptophan synthase alpha chain: C2U39_14635; tryptophan synthase beta chain: trpB.
* Indole => L-Tryptophan. L-Serine + Indole <=> L-Tryptophan + H2O (R00674, EC 4.2.1.20). Catalysed by tryptophan synthase alpha chain: C2U39_14635; tryptophan synthase beta chain: trpB.
* L-Phenylalanine => L-Tyrosine. Tetrahydrobiopterin + L-Phenylalanine + Oxygen <=> Dihydrobiopterin + L-Tyrosine + H2O (R01795, EC 1.14.16.1). Catalysed by phenylalanine-4-hydroxylase: C2U39_09605.

## Modules complete in this genome
* Shikimate pathway, phosphoenolpyruvate + erythrose-4P => chorismate (M00022)
* Tryptophan biosynthesis, chorismate => tryptophan (M00023)
* Phenylalanine biosynthesis, chorismate => phenylpyruvate => phenylalanine (M00024)
* Tyrosine biosynthesis, chorismate => HPP => tyrosine (M00025)
